One subsystem of KBase model GCF_000953695.1, a genome-scale metabolic model of Aliivibrio wodanis: 23 reactions and 15 genes.
The model file names no subsystems; reactions are grouped by the subsystem or pathway that their identifiers have in BiGG, VMH, KEGG or MetaCyc, so a group may be only a fragment of its pathway.

- 4 H+ + UroporphyrinogenI ⇌ 4 CO2 + CoproporphyrinogenI in the cytosol. Uroporphyrinogen I carboxy-lyase (EC 4.1.1.37), encoded by AWOD_RS12900.
- ATP + H+ + Cob(I)yrinate diamide ⇌ Triphosphate + Adenosyl cobyrinate diamide in the cytosol. ATP:cob(I)yrinic acid-a,c-diamide Cobeta-adenosyltransferase (EC 2.5.1.17), encoded by AWOD_RS20015 and cobO.
- ATP + H+ + Cobinamide ⇌ Triphosphate + Adenosyl cobinamide in the cytosol. ATP:cobinamide Cobeta-adenosyltransferase (EC 2.5.1.17), encoded by AWOD_RS20015 and cobO.
- ATP + 1-Aminopropan-2-ol + Adenosylcobyric acid ⇌ ADP + Phosphate + H+ + Adenosyl cobinamide in the cytosol. adenosylcobyric acid:(R)-1-aminopropan-2-ol ligase (ADP-forming) (EC 6.3.1.10), encoded by AWOD_RS02395.
- GTP + Adenosyl cobinamide → GDP + H+ + Adenosyl cobinamide phosphate in the cytosol. rxn04413 (EC 2.7.1.156), no gene assigned.
- ATP + (R)-1-Aminopropan-2-yl phosphate + Adenosylcobyric acid ⇌ ADP + Phosphate + H+ + Adenosyl cobinamide phosphate in the cytosol. adenosylcobyric acid:(R)-1-aminopropan-2-yl phosphate ligase (EC 6.3.1.10), encoded by AWOD_RS02395.
- GTP + Adenosyl cobinamide phosphate → PPi + H+ + Adenosylcobinamide-GDP in the cytosol. Adenosyl cobinamide phosphate guanyltransferase (EC 2.7.7.62), no gene assigned.
- alpha-Ribazole + Adenosylcobinamide-GDP → H+ + GMP + Calomide in the cytosol. Adenosylcobalamin 5'-phosphate synthase (EC 2.7.8.26), no gene assigned.
- 4 H2O + 4 ATP + 4 L-Glutamine + Adenosyl cobyrinate diamide ⇌ 4 ADP + 4 Phosphate + 4 L-Glutamate + 4 H+ + Adenosylcobyric acid in the cytosol. adenosylcobyric acid synthase (glutamine-hydrolysing) (EC 6.3.5.10), encoded by AWOD_RS15250.
- ATP + L-Glutamate + tRNA-Glu → PPi + AMP + H+ + L-Glutamyl-tRNA-Glu in the cytosol. L-Glutamate:tRNA(Glu) ligase (AMP-forming) (EC 6.1.1.17, 6.1.1.24), encoded by AWOD_RS10360.
- NADPH + H+ + L-Glutamyl-tRNA-Glu ⇌ NADP + L-Glutamate1-semialdehyde + tRNA-Glu in the cytosol. L-glutamate-semialdehyde: NADP+ oxidoreductase(L-glutamyl-tRNA(Glu)-forming) (EC 1.2.1.70), encoded by AWOD_RS03890.
- 5-Aminolevulinate ⇌ L-Glutamate1-semialdehyde in the cytosol. (S)-4-Amino-5-oxopentanoate 4,5-aminomutase (EC 5.4.3.8), encoded by hemL.
- 2 5-Aminolevulinate → 2 H2O + H+ + Porphobilinogen in the cytosol. 5-aminolevulinate hydro-lyase (adding 5-aminolevulinate and cyclizing; porphobilinogen-forming) (EC 4.2.1.24), encoded by AWOD_RS00285.
- H2O + 4 Porphobilinogen → 4 NH3 + Hydroxymethylbilane in the cytosol. porphobilinogen:(4-[2-carboxyethyl]-3-[carboxymethyl]pyrrol-2-yl)methyltransferase (hydrolysing) (EC 2.5.1.61, 4.3.1.8), encoded by AWOD_RS00345.
- Hydroxymethylbilane ⇌ H2O + UroporphyrinogenIII in the cytosol. Hydroxymethylbilane hydro-lyase(cyclizing) (EC 4.2.1.75), encoded by AWOD_RS00340.
- 4 H+ + UroporphyrinogenIII ⇌ 4 CO2 + CoproporphyrinogenIII in the cytosol. Uroporphyrinogen-III carboxy-lyase (EC 4.1.1.37), encoded by AWOD_RS12900.
- 2 S-Adenosyl-L-methionine + CoproporphyrinogenIII ⇌ 2 CO2 + 2 L-Methionine + ProtoporphyrinogenIX + 2 5'-Deoxyadenosine in the cytosol. coproporphyrinogen-III:S-adenosyl-L-methionine oxidoreductase(decarboxylating) (EC 1.3.98.3, 1.3.99.22), encoded by hemN.
- O2 + 2 H+ + CoproporphyrinogenIII ⇌ 2 H2O + 2 CO2 + ProtoporphyrinogenIX in the cytosol. Coproporphyrinogen:oxygen oxidoreductase(decarboxylating) (EC 1.3.3.3), encoded by AWOD_RS16640.
- 2 H+ + Siroheme ⇌ Sirohydrochlorin + Fe2+ in the cytosol. S-Adenosyl-L-methionine:uroporphyrin-III C-methyltransferase (EC 4.99.1.4), encoded by AWOD_RS08350.
- Protoporphyrin + Fe2+ ⇌ Heme + 2 H+ in the cytosol. protoheme ferro-lyase (protoporphyrin-forming) (EC 4.99.1.1), encoded by AWOD_RS04015.
- NAD + Precorrin 2 → NADH + 2 H+ + Sirohydrochlorin in the cytosol. S-Adenosyl-L-methionine:uroporphyrin-III C-methyltransferase (EC 1.3.1.76), no gene assigned.
- Nicotinate ribonucleotide + Dimethylbenzimidazole → H+ + Niacin + alpha-Ribazole 5'-phosphate in the cytosol. Nicotinate-nucleotide:dimethylbenzimidazole phospho-D-ribosyltransferase (EC 2.4.2.21), no gene assigned.
- H2O + alpha-Ribazole 5'-phosphate → Phosphate + alpha-Ribazole in the cytosol. alpha-ribazole 5-phosphate phosphatase (EC 3.1.3.73), no gene assigned.

Subsystem: Porphyrin and chlorophyll metabolism